Purine and Pyrimidine Biosynthesis in an organism or community that the file does not name
Subsystem of wt_unconstrained (babakml/FBA_perturbation), a genome-scale metabolic model of an organism or community that the file does not name. It holds 19 reactions and 21 genes.
The model file names no subsystems; reactions are grouped by the subsystem or pathway that their identifiers have in BiGG, VMH, KEGG or MetaCyc, so a group may be only a fragment of its pathway.

1. CTP synthase (glutamine) (CTPS2), EC 6.3.4.2
   H2O + L-Glutamine + UTP + ATP ⇌ L-Glutamate + Phosphate + ADP + CTP + 2 H+  (cytosol)
   Genes: EF1147

2. phosphoribosylformylglycinamidine synthase (PRFGS), EC 6.3.5.3
   N2-Formyl-N1-(5-phospho-D-ribosyl)glycinamide + L-Glutamine + H2O + ATP ⇌ L-Glutamate + 2-(Formamido)-N1-(5-phospho-D-ribosyl)acetamidine + ADP + Phosphate + 2 H+  (cytosol)
   Genes: EF1784 and EF1783 and EF1782

3. phosphoribosylaminoimidazole synthetase (PRAIS), EC 6.3.3.1
   2-(Formamido)-N1-(5-phospho-D-ribosyl)acetamidine + ATP ⇌ Phosphate + ADP + H+ + 5-amino-1-(5-phospho-D-ribosyl)imidazole  (cytosol)
   Genes: EF1780

4. GMP synthase (glutamine-hydrolysing) (GMPS2), EC 6.3.5.2
   L-Glutamine + H2O + Xanthosine 5'-phosphate + ATP ⇌ L-Glutamate + GMP + Diphosphate + 2 H+ + AMP  (cytosol)
   Genes: EF0167

5. glutamine phosphoribosyldiphosphate amidotransferase (GLUPRT), EC 2.4.2.14
   H2O + L-Glutamine + 5-Phospho-alpha-D-ribose 1-diphosphate ⇌ L-Glutamate + 5-Phospho-beta-D-ribosylamine + Diphosphate  (cytosol)
   Genes: EF1781

6. GMP reductase (GMPR), EC 1.7.1.7
   NADPH + GMP + 2 H+ ⇌ NADP+ + IMP + Ammonium  (cytosol)
   Genes: EF2429

7. 3',5'-cyclic-nucleotide phosphodiesterase (PDE3), EC 3.1.4.17
   H2O + 3 5 Cyclic IMP ⇌ H+ + IMP  (cytosol)
   Genes: EF0063

8. IMP cyclohydrolase (IMPC), EC 3.5.4.10
   H2O + IMP ⇌ 5-Formamido-1-(5-phospho-D-ribosyl)imidazole-4-carboxamide  (cytosol)
   Genes: EF1778

9. phosphoribosylaminoimidazolecarboxamide formyltransferase (AICART), EC 2.1.2.3
   10-Formyltetrahydrofolate + 5-Amino-1-(5-Phospho-D-ribosyl)imidazole-4-carboxamide ⇌ 5-Formamido-1-(5-phospho-D-ribosyl)imidazole-4-carboxamide + 5,6,7,8-Tetrahydrofolate  (cytosol)
   Genes: EF1778

10. phosphoribosylglycinamide formyltransferase (GARFT), EC 2.1.2.2
   N1-(5-Phospho-D-ribosyl)glycinamide + 10-Formyltetrahydrofolate ⇌ H+ + N2-Formyl-N1-(5-phospho-D-ribosyl)glycinamide + 5,6,7,8-Tetrahydrofolate  (cytosol)
   Genes: EF1779

11. IMP dehydrogenase (IMPD), EC 1.1.1.205
   IMP + H2O + NAD+ ⇌ Xanthosine 5'-phosphate + H+ + NADH  (cytosol)
   Genes: EF3293

12. adenylosuccinate synthetase (ADSS), EC 6.3.4.4
   L-Aspartate + IMP + GTP ⇌ Phosphate + GDP + N6-(1,2-Dicarboxyethyl)-AMP + 2 H+  (cytosol)
   Genes: EF0014

13. guanylate kinase (GMP:dATP) (GK2), EC 2.7.4.8
   GMP + DATP ⇌ DADP + GDP  (cytosol)
   Genes: EF2595 or EF3127

14. 3',5'-cyclic-nucleotide phosphodiesterase (PDE2), EC 3.1.4.17
   H2O + 3 5 Cyclic dAMP ⇌ DAMP + H+  (cytosol)
   Genes: EF0063

15. 3',5'-cyclic-nucleotide phosphodiesterase (PDE5), EC 3.1.4.17
   H2O + 3 5 Cyclic CMP ⇌ H+ + CMP  (cytosol)
   Genes: EF0063

16. aspartate carbamoyltransferase (ASPCT), EC 2.1.3.2
   Carbamoyl phosphate + L-Aspartate ⇌ Phosphate + H+ + N-Carbamoyl-L-aspartate  (cytosol)
   Genes: EF2755 or EF0105

17. dihydroorotase (DHORTS), EC 3.5.2.3
   H2O + dhor_S ⇌ H+ + N-Carbamoyl-L-aspartate  (cytosol)
   Genes: EF1718 or EF0837

18. orotate phosphoribosyltransferase (ORPT), EC 2.4.2.10
   Diphosphate + Orotidine 5'-phosphate ⇌ Orotate + 5-Phospho-alpha-D-ribose 1-diphosphate  (cytosol)
   Genes: EF1712

19. orotidine-5'-phosphate decarboxylase (OMPDC), EC 4.1.1.23
   H+ + Orotidine 5'-phosphate ⇌ CO2 + UMP  (cytosol)
   Genes: EF1713

Genes: EF1147, EF1784, EF1783, EF1782, EF0063, EF2755, EF0105, EF2429, EF0167, EF1778, EF1718, EF0837, EF3293, EF1712, EF0014, EF1781, EF2595, EF3127, EF1713, EF1779, EF1780